45067.5 (emmamglass/PATHGENN): Valine, leucine and isoleucine biosynthesis
Organism: Legionella lansingensis
4 reactions and 6 genes.
The model file names no subsystems; reactions are grouped by the subsystem or pathway that their identifiers have in BiGG, VMH, KEGG or MetaCyc, so a group may be only a fragment of its pathway.
Identifiers like rub:GBA63_11955 are KEGG genes, often of other species, which seem to stand in for this genome's matching genes.

1. Acetolactate Synthase (rxn27667_c), EC 2.2.1.6
   Pyruvate + H+ + 2-Oxobutyrate ⇌ CO2 + 2-Aceto-2-hydroxybutanoate  (cytosol)
   Genes: llg:44548918_02638 or llg:44548918_00329 or rub:GBA63_11955

2. (S)-2-acetolactate pyruvate-lyase (carboxylating) (rxn30334_c), EC 2.2.1.6, 4.1.3.18
   2 Pyruvate + H+ → CO2 + (2S)-2-hydroxy-2-methyl-3-oxobutanoate  (cytosol)
   Genes: llg:44548918_02638 or llg:44548918_00329 or rub:GBA63_11955

3. L-Isoleucine:NAD+ oxidoreductase(deaminating) (rxn01573_c), EC 1.4.1.9
   L-Isoleucine + H2O + NAD ⇌ 3MOP + NADH + NH3 + H+  (cytosol)
   Genes: llg:44548918_01841 or blas:BSY18_22

4. 2-Isopropylmalate Synthase (rxn30151_c), EC 2.3.3.13, 4.1.3.12
   H2O + Acetyl-CoA + 3-Methyl-2-oxobutanoate → 2-Isopropylmalate + CoA + H+  (cytosol)
   Genes: llg:44548918_01736